AGORA 1.03 Bacteroides sp. D2: ROS detoxification
Organism: Bacteroides sp. D2
3 reactions and 7 genes.

1. Superoxide Dismutase (SPODM), EC 1.15.1.1
   2 H+ + 2 superoxide → Hydrogen peroxide + O2  (cytosol)
   Genes: 556259.3.peg.4482

2. hydrogen peroxide reductase (thioredoxin) (THIORDXi), EC 1.11.1.15, 1.11.1.16
   Hydrogen peroxide + Reduced thioredoxin → 2 H2O + Oxidized thioredoxin  (cytosol)
   Genes: 556259.3.peg.1205 or 556259.3.peg.3455 or 556259.3.peg.3654 or 556259.3.peg.3960 or 556259.3.peg.4492

3. Hydrogen-Peroxide:Hydrogen-Peroxide Oxidoreductase Ec:1.11.1.6 (r0010)
   2 Hydrogen peroxide → 2 H2O + O2  (cytosol)
   Genes: 556259.3.peg.3726

Genes: 556259.3.peg.4482, 556259.3.peg.1205, 556259.3.peg.3455, 556259.3.peg.3654, 556259.3.peg.3960, 556259.3.peg.4492, 556259.3.peg.3726